Pathway: Biosynthesis of nucleotide sugars - Aedoeadaptatus ivorii
KEGG pathway piv01250
Organism: Aedoeadaptatus ivorii (Prokaryotes > Bacteria > other Bacillota > Aedoeadaptatus)
Derived from the reference map by orthology, which does not show that the pathway is active here.
Class: Pathway map

## UDP-MurNAc biosynthesis, Fru-6P => UDP-MurNAc (module M00995, complete in this genome)
1) D-Fructose 6-phosphate => D-Glucosamine 6-phosphate. L-Glutamine + D-Fructose 6-phosphate <=> L-Glutamate + D-Glucosamine 6-phosphate (R00768, EC 2.6.1.16). Catalysed by glutamine---fructose-6-phosphate transaminase (isomerizing): glmS (NCTC13079_00700).
2) D-Glucosamine 6-phosphate => alpha-D-Glucosamine 1-phosphate. alpha-D-Glucosamine 1-phosphate <=> D-Glucosamine 6-phosphate (R02060, EC 5.4.2.10). Catalysed by phosphoglucosamine mutase: glmM (NCTC13079_00258).
3) alpha-D-Glucosamine 1-phosphate => N-Acetyl-alpha-D-glucosamine 1-phosphate. Acetyl-CoA + alpha-D-Glucosamine 1-phosphate <=> CoA + N-Acetyl-alpha-D-glucosamine 1-phosphate (R05332, EC 2.3.1.157). Catalysed by bifunctional UDP-N-acetylglucosamine pyrophosphorylase / glucosamine-1-phosphate N-acetyltransferase: glmU (NCTC13079_00533).
4) N-Acetyl-alpha-D-glucosamine 1-phosphate => UDP-N-acetyl-alpha-D-glucosamine. UTP + N-Acetyl-alpha-D-glucosamine 1-phosphate <=> Diphosphate + UDP-N-acetyl-alpha-D-glucosamine (R00416, EC 2.7.7.23). Catalysed by bifunctional UDP-N-acetylglucosamine pyrophosphorylase / glucosamine-1-phosphate N-acetyltransferase: glmU.
5) UDP-N-acetyl-alpha-D-glucosamine => UDP-N-acetyl-3-(1-carboxyvinyl)-D-glucosamine. Phosphoenolpyruvate + UDP-N-acetyl-alpha-D-glucosamine <=> UDP-N-acetyl-3-(1-carboxyvinyl)-D-glucosamine + Orthophosphate (R00660, EC 2.5.1.7). Catalysed by UDP-N-acetylglucosamine 1-carboxyvinyltransferase: murAA (NCTC13079_00411).
6) UDP-N-acetyl-3-(1-carboxyvinyl)-D-glucosamine => UDP-N-acetylmuramate. UDP-N-acetylmuramate + NAD+ <=> UDP-N-acetyl-3-(1-carboxyvinyl)-D-glucosamine + NADH + H+ (R03191, EC 1.3.1.98). Catalysed by UDP-N-acetylmuramate dehydrogenase: murB (NCTC13079_01392). Alternatively: UDP-N-acetylmuramate + NADP+ <=> UDP-N-acetyl-3-(1-carboxyvinyl)-D-glucosamine + NADPH + H+ (R03192, EC 1.3.1.98). Catalysed by UDP-N-acetylmuramate dehydrogenase: murB.

## UDP-Glc biosynthesis, Glc => UDP-Glc (module M00549, partly present)
1) alpha-D-Glucose => alpha-D-Glucose 6-phosphate. ATP + alpha-D-Glucose <=> ADP + alpha-D-Glucose 6-phosphate (R01786, EC 2.7.1.2). Catalysed by glucokinase: nagK (NCTC13079_01195).
2) alpha-D-Glucose 6-phosphate => D-Glucose 1-phosphate. D-Glucose 1-phosphate <=> alpha-D-Glucose 6-phosphate (R00959, EC 5.4.2.2). Catalysed by phosphoglucomutase: pgcA (NCTC13079_00971).
3) D-Glucose 1-phosphate => UDP-glucose. Reaction R00289. No gene is listed for this step.

## Further reactions
* D-Glucose 1-phosphate => dTDP-glucose. dTTP + D-Glucose 1-phosphate <=> Diphosphate + dTDP-glucose (R02328, EC 2.7.7.24). Catalysed by glucose-1-phosphate thymidylyltransferase: rmlA2 (NCTC13079_00031).
* UDP-N-acetyl-alpha-D-glucosamine <=> UDP-N-acetyl-D-mannosamine (R00420, EC 5.1.3.14). Catalysed by UDP-N-acetylglucosamine 2-epimerase (non-hydrolysing): mnaA (NCTC13079_00320).
* D-Glucose 1-phosphate => ADP-glucose. ATP + D-Glucose 1-phosphate <=> Diphosphate + ADP-glucose (R00948, EC 2.7.7.27). Catalysed by glucose-1-phosphate adenylyltransferase: glgC_1 (NCTC13079_00166), glgC_2 (NCTC13079_00167).
* alpha-D-Glucose 6-phosphate <=> D-Fructose 6-phosphate (R13199, EC 5.3.1.9). Catalysed by glucose-6-phosphate isomerase: pgi (NCTC13079_01052).

## Modules complete in this genome
* UDP-GlcNAc biosynthesis, prokaryotes, Fru-6P => UDP-GlcNAc (M00909)
* UDP-MurNAc biosynthesis, Fru-6P => UDP-MurNAc (M00995)
